A KEGG organism pathway
Organism: Pseudomonas xanthosomatis (Prokaryotes > Bacteria > other Gammaproteobacteria > Pseudomonas) (part 2 of 8)
Projected from a reference pathway through KEGG orthologs, so not all of it need apply to this organism.

[Reaction sequence 8]
(4) 5-(5-Phospho-D-ribosylaminoformimino)-1-(5-phosphoribosyl)-imidazole-4-carboxamide <=> N-(5'-Phospho-D-1'-ribulosylformimino)-5-amino-1-(5''-phospho-D-ribosyl)-4-imidazolecarboxamide (R04640, EC 5.3.1.16). Catalysed by phosphoribosylformimino-5-aminoimidazole carboxamide ribotide isomerase: hisA (KSS93_00285).
(5) N-(5'-Phospho-D-1'-ribulosylformimino)-5-amino-1-(5''-phospho-D-ribosyl)-4-imidazolecarboxamide <=> D-erythro-1-(Imidazol-4-yl)glycerol 3-phosphate. N-(5'-Phospho-D-1'-ribulosylformimino)-5-amino-1-(5''-phospho-D-ribosyl)-4-imidazolecarboxamide + L-Glutamine <=> D-erythro-1-(Imidazol-4-yl)glycerol 3-phosphate + 1-(5'-Phosphoribosyl)-5-amino-4-imidazolecarboxamide + L-Glutamate (R04558, EC 4.3.2.10). Catalysed by imidazole glycerol-phosphate synthase subunit HisF: hisF (KSS93_00280), KSS93_10410; imidazole glycerol-phosphate synthase subunit HisH: hisH (KSS93_00295), hisH (KSS93_10415).
(6) D-erythro-1-(Imidazol-4-yl)glycerol 3-phosphate <=> 3-(Imidazol-4-yl)-2-oxopropyl phosphate. D-erythro-1-(Imidazol-4-yl)glycerol 3-phosphate <=> 3-(Imidazol-4-yl)-2-oxopropyl phosphate + H2O (R03457, EC 4.2.1.19). Catalysed by imidazoleglycerol-phosphate dehydratase: hisB (KSS93_00300).
(7) 3-(Imidazol-4-yl)-2-oxopropyl phosphate <=> L-Histidinol phosphate. L-Histidinol phosphate + 2-Oxoglutarate <=> 3-(Imidazol-4-yl)-2-oxopropyl phosphate + L-Glutamate (R03243, EC 2.6.1.9). Catalysed by histidinol-phosphate aminotransferase: KSS93_12145, hisC (KSS93_24405).
(8) L-Histidinol phosphate <=> L-Histidinol. L-Histidinol phosphate + H2O <=> L-Histidinol + Orthophosphate (R03013, EC 3.1.3.15). Catalysed by histidinol-phosphatase: hisN (KSS93_16950).
(9) L-Histidinol <=> L-Histidinal. L-Histidinol + NAD+ <=> L-Histidinal + NADH + H+ (R03012, EC 1.1.1.23). Catalysed by histidinol dehydrogenase: hisD (KSS93_24410).
(10) L-Histidinal <=> L-Histidine. L-Histidinal + H2O + NAD+ <=> L-Histidine + NADH + H+ (R01163, EC 1.1.1.23). Catalysed by histidinol dehydrogenase: hisD.

[Reaction sequence 9]
(1) L-Aspartate <=> 4-Phospho-L-aspartate. ATP + L-Aspartate <=> ADP + 4-Phospho-L-aspartate (R00480, EC 2.7.2.4). Catalysed by aspartate kinase: KSS93_22030.
(2) 4-Phospho-L-aspartate <=> L-Aspartate 4-semialdehyde. L-Aspartate 4-semialdehyde + Orthophosphate + NADP+ <=> 4-Phospho-L-aspartate + NADPH + H+ (R02291, EC 1.2.1.11). Catalysed by aspartate-semialdehyde dehydrogenase: asd (KSS93_11330).
(3) L-Aspartate 4-semialdehyde <=> (2S,4S)-4-Hydroxy-2,3,4,5-tetrahydrodipicolinate. L-Aspartate 4-semialdehyde + Pyruvate <=> (2S,4S)-4-Hydroxy-2,3,4,5-tetrahydrodipicolinate + H2O (R10147, EC 4.3.3.7). Catalysed by 4-hydroxy-tetrahydrodipicolinate synthase: KSS93_17010, KSS93_20865, KSS93_22700, dapA (KSS93_22910).
(4) (2S,4S)-4-Hydroxy-2,3,4,5-tetrahydrodipicolinate <=> 2,3,4,5-Tetrahydrodipicolinate. 2,3,4,5-Tetrahydrodipicolinate + NAD+ + H2O <=> (2S,4S)-4-Hydroxy-2,3,4,5-tetrahydrodipicolinate + NADH + H+ (R04198, EC 1.17.1.8). Catalysed by 4-hydroxy-tetrahydrodipicolinate reductase: dapB (KSS93_06880). Alternatively: 2,3,4,5-Tetrahydrodipicolinate + NADP+ + H2O <=> (2S,4S)-4-Hydroxy-2,3,4,5-tetrahydrodipicolinate + NADPH + H+ (R04199, EC 1.17.1.8). Catalysed by 4-hydroxy-tetrahydrodipicolinate reductase: dapB.
(5) 2,3,4,5-Tetrahydrodipicolinate <=> N-Succinyl-2-L-amino-6-oxoheptanedioate. Succinyl-CoA + 2,3,4,5-Tetrahydrodipicolinate + H2O <=> CoA + N-Succinyl-2-L-amino-6-oxoheptanedioate (R04365, EC 2.3.1.117). Catalysed by 2,3,4,5-tetrahydropyridine-2,6-dicarboxylate N-succinyltransferase: dapD (KSS93_23545).
(6) N-Succinyl-2-L-amino-6-oxoheptanedioate <=> N-Succinyl-LL-2,6-diaminoheptanedioate. N-Succinyl-LL-2,6-diaminoheptanedioate + 2-Oxoglutarate <=> N-Succinyl-2-L-amino-6-oxoheptanedioate + L-Glutamate (R04475, EC 2.6.1.17). Catalysed by acetylornithine/N-succinyldiaminopimelate aminotransferase: KSS93_05255; N-succinyldiaminopimelate aminotransferase: dapC (KSS93_23520).
(7) N-Succinyl-LL-2,6-diaminoheptanedioate <=> LL-2,6-Diaminoheptanedioate. N-Succinyl-LL-2,6-diaminoheptanedioate + H2O <=> Succinate + LL-2,6-Diaminoheptanedioate (R02734, EC 3.5.1.18). Catalysed by succinyl-diaminopimelate desuccinylase: dapE (KSS93_23570).
(8) LL-2,6-Diaminoheptanedioate <=> meso-2,6-Diaminoheptanedioate (R02735, EC 5.1.1.7). Catalysed by diaminopimelate epimerase: dapF (KSS93_02880).
(9) meso-2,6-Diaminoheptanedioate <=> L-Lysine. meso-2,6-Diaminoheptanedioate <=> L-Lysine + CO2 (R00451, EC 4.1.1.20). Catalysed by diaminopimelate decarboxylase: lysA (KSS93_02885), lysA (KSS93_20595).

[Reaction sequence 10]
(1) Cob(II)yrinate a,c diamide <=> Adenosyl cobyrinate a,c diamide. 2 ATP + 2 Cob(II)yrinate a,c diamide + [Reduced NADPH---hemoprotein reductase] <=> 2 Triphosphate + 2 Adenosyl cobyrinate a,c diamide + [Oxidized NADPH---hemoprotein reductase] (R12184, EC 2.5.1.17). Catalysed by cob(I)alamin adenosyltransferase: KSS93_08170; cob(I)alamin adenosyltransferase: cobO (KSS93_09780).
(2) Adenosyl cobyrinate a,c diamide <=> Adenosyl cobyrinate hexaamide. Adenosyl cobyrinate a,c diamide + 4 L-Glutamine + 4 ATP + 4 H2O <=> Adenosyl cobyrinate hexaamide + 4 L-Glutamate + 4 Orthophosphate + 4 ADP (R05225, EC 6.3.5.10). Catalysed by adenosylcobyric acid synthase: KSS93_09805.
(3) Adenosyl cobyrinate hexaamide <=> Adenosyl cobinamide. ATP + Adenosyl cobyrinate hexaamide + (R)-1-Aminopropan-2-ol <=> ADP + Orthophosphate + Adenosyl cobinamide (R07302, EC 6.3.1.10). Catalysed by cobalamin biosynthesis protein CobC: cobD (KSS93_09800); adenosylcobinamide-phosphate synthase: cbiB (KSS93_09795).
(4) Adenosyl cobinamide <=> Adenosyl cobinamide phosphate. Adenosyl cobinamide + ATP <=> Adenosyl cobinamide phosphate + ADP (R05221, EC 2.7.1.156). Catalysed by adenosylcobinamide kinase / adenosylcobinamide-phosphate guanylyltransferase: cobU (KSS93_09810). Alternatively: Adenosyl cobinamide + GTP <=> Adenosyl cobinamide phosphate + GDP (R06558, EC 2.7.1.156). Catalysed by adenosylcobinamide kinase / adenosylcobinamide-phosphate guanylyltransferase: cobU.
Alternative to steps 3-4: Adenosyl cobyrinate hexaamide <=> Adenosyl cobinamide phosphate. Adenosyl cobyrinate hexaamide + D-1-Aminopropan-2-ol O-phosphate + ATP <=> Adenosyl cobinamide phosphate + ADP + Orthophosphate (R06529, EC 6.3.1.10). Catalysed by cobalamin biosynthesis protein CobC: cobD; adenosylcobinamide-phosphate synthase: cbiB.
(5) Adenosyl cobinamide phosphate <=> Adenosine-GDP-cobinamide. Adenosyl cobinamide phosphate + GTP <=> Adenosine-GDP-cobinamide + Diphosphate (R05222, EC 2.7.7.62). Catalysed by adenosylcobinamide kinase / adenosylcobinamide-phosphate guanylyltransferase: cobU.
(6) New starting compound: Dimethylbenzimidazole <=> N1-(5-Phospho-alpha-D-ribosyl)-5,6-dimethylbenzimidazole. Nicotinate D-ribonucleotide + Dimethylbenzimidazole <=> Nicotinate + N1-(5-Phospho-alpha-D-ribosyl)-5,6-dimethylbenzimidazole + H+ (R04148, EC 2.4.2.21). Catalysed by nicotinate-nucleotide--dimethylbenzimidazole phosphoribosyltransferase: cobT (KSS93_09815).
(7) N1-(5-Phospho-alpha-D-ribosyl)-5,6-dimethylbenzimidazole <=> alpha-Ribazole. N1-(5-Phospho-alpha-D-ribosyl)-5,6-dimethylbenzimidazole + H2O <=> alpha-Ribazole + Orthophosphate (R04594, EC 3.1.3.73). Catalysed by alpha-ribazole phosphatase: KSS93_09820.
(8) Adenosine-GDP-cobinamide + alpha-Ribazole <=> Cobamide coenzyme. Cobamide coenzyme + GMP <=> Adenosine-GDP-cobinamide + alpha-Ribazole (R05223, EC 2.7.8.26). Catalysed by adenosylcobinamide-GDP ribazoletransferase: KSS93_09825.

[Reaction sequence 11]
(1) GTP <=> 2,5-Diamino-6-(5-phospho-D-ribosylamino)pyrimidin-4(3H)-one. GTP + 4 H2O <=> Formate + 2,5-Diamino-6-(5-phospho-D-ribosylamino)pyrimidin-4(3H)-one + 2 Orthophosphate (R00425, EC 3.5.4.25). Catalysed by GTP cyclohydrolase II: ribA (KSS93_06075); 3,4-dihydroxy 2-butanone 4-phosphate synthase / GTP cyclohydrolase II: ribB (KSS93_06045), KSS93_18615.
(2) 2,5-Diamino-6-(5-phospho-D-ribosylamino)pyrimidin-4(3H)-one <=> 5-Amino-6-(5'-phosphoribosylamino)uracil. 2,5-Diamino-6-(5-phospho-D-ribosylamino)pyrimidin-4(3H)-one + H2O <=> 5-Amino-6-(5'-phosphoribosylamino)uracil + Ammonia (R03459, EC 3.5.4.26). Catalysed by diaminohydroxyphosphoribosylaminopyrimidine deaminase / 5-amino-6-(5-phosphoribosylamino)uracil reductase: ribD (KSS93_06035).
(3) 5-Amino-6-(5'-phosphoribosylamino)uracil <=> 5-Amino-6-(5'-phospho-D-ribitylamino)uracil. 5-Amino-6-(5'-phospho-D-ribitylamino)uracil + NADP+ <=> 5-Amino-6-(5'-phosphoribosylamino)uracil + NADPH + H+ (R03458, EC 1.1.1.193). Catalysed by diaminohydroxyphosphoribosylaminopyrimidine deaminase / 5-amino-6-(5-phosphoribosylamino)uracil reductase: ribD.
(4) 5-Amino-6-(5'-phospho-D-ribitylamino)uracil <=> 5-Amino-6-(1-D-ribitylamino)uracil. 5-Amino-6-(5'-phospho-D-ribitylamino)uracil + H2O <=> 5-Amino-6-(1-D-ribitylamino)uracil + Orthophosphate (R07280, EC 3.1.3.104). Catalysed by FMN hydrolase / 5-amino-6-(5-phospho-D-ribitylamino)uracil phosphatase: KSS93_02865.
(5) New starting compound: D-Ribulose 5-phosphate <=> L-3,4-Dihydroxybutan-2-one 4-phosphate. D-Ribulose 5-phosphate <=> L-3,4-Dihydroxybutan-2-one 4-phosphate + Formate (R07281, EC 4.1.99.12). Catalysed by 3,4-dihydroxy 2-butanone 4-phosphate synthase: ribB (KSS93_06145); 3,4-dihydroxy 2-butanone 4-phosphate synthase / GTP cyclohydrolase II: ribB, KSS93_18615.
(6) 5-Amino-6-(1-D-ribitylamino)uracil + L-3,4-Dihydroxybutan-2-one 4-phosphate <=> 6,7-Dimethyl-8-(D-ribityl)lumazine. 5-Amino-6-(1-D-ribitylamino)uracil + L-3,4-Dihydroxybutan-2-one 4-phosphate <=> 6,7-Dimethyl-8-(D-ribityl)lumazine + 2 H2O + Orthophosphate (R04457, EC 2.5.1.78). Catalysed by 6,7-dimethyl-8-ribityllumazine synthase: ribE (KSS93_06050).
(7) 6,7-Dimethyl-8-(D-ribityl)lumazine <=> Riboflavin. 2 6,7-Dimethyl-8-(D-ribityl)lumazine <=> Riboflavin + 5-Amino-6-(1-D-ribitylamino)uracil (R00066, EC 2.5.1.9). Catalysed by riboflavin synthase: KSS93_06040.
(8) Riboflavin <=> FMN. ATP + Riboflavin <=> ADP + FMN (R00549, EC 2.7.1.26). Catalysed by riboflavin kinase / FMN adenylyltransferase: ribF (KSS93_07215).
(9) FMN <=> FAD. ATP + FMN <=> Diphosphate + FAD (R00161, EC 2.7.7.2). Catalysed by riboflavin kinase / FMN adenylyltransferase: ribF.

[Reaction sequence 12]
(1) L-Leucine <=> 4-Methyl-2-oxopentanoate. L-Leucine + 2-Oxoglutarate <=> 4-Methyl-2-oxopentanoate + L-Glutamate (R01090, EC 2.6.1.42). Catalysed by branched-chain amino acid aminotransferase: KSS93_14855.
(2) 4-Methyl-2-oxopentanoate + Enzyme N6-(lipoyl)lysine => [Dihydrolipoyllysine-residue (2-methylpropanoyl)transferase] S-(3-methylbutanoyl)dihydrolipoyllysine. 4-Methyl-2-oxopentanoate + Thiamin diphosphate <=> 3-Methyl-1-hydroxybutyl-ThPP + CO2 (R07601, EC 1.2.4.4). Catalysed by 2-oxoisovalerate dehydrogenase E1 component subunit alpha: KSS93_21945; 2-oxoisovalerate dehydrogenase E1 component subunit beta: KSS93_21950. Then: 3-Methyl-1-hydroxybutyl-ThPP + Enzyme N6-(lipoyl)lysine <=> [Dihydrolipoyllysine-residue (2-methylpropanoyl)transferase] S-(3-methylbutanoyl)dihydrolipoyllysine + Thiamin diphosphate (R07602, EC 1.2.4.4). Catalysed by 2-oxoisovalerate dehydrogenase E1 component subunit alpha: KSS93_21945; 2-oxoisovalerate dehydrogenase E1 component subunit beta: KSS93_21950.
(3) [Dihydrolipoyllysine-residue (2-methylpropanoyl)transferase] S-(3-methylbutanoyl)dihydrolipoyllysine <=> 3-Methylbutanoyl-CoA + Enzyme N6-(dihydrolipoyl)lysine. 3-Methylbutanoyl-CoA + Enzyme N6-(dihydrolipoyl)lysine <=> CoA + [Dihydrolipoyllysine-residue (2-methylpropanoyl)transferase] S-(3-methylbutanoyl)dihydrolipoyllysine (R04097, EC 2.3.1.168). Catalysed by 2-oxoisovalerate dehydrogenase E2 component (dihydrolipoyl transacylase): KSS93_21955.
(4) Enzyme N6-(dihydrolipoyl)lysine <=> Enzyme N6-(lipoyl)lysine. Reaction R07618 (lpdA), as in step 6 of reaction sequence 3.
(5) From the product of step 3: 3-Methylbutanoyl-CoA <=> 3-Methylcrotonyl-CoA. 3-Methylbutanoyl-CoA + FAD <=> 3-Methylcrotonyl-CoA + FADH2 (R04095, EC 1.3.8.4, 1.3.8.7). Catalysed by acyl-CoA dehydrogenase: KSS93_18985; isovaleryl-CoA dehydrogenase: KSS93_12680.
(6) 3-Methylcrotonyl-CoA <=> 3-Methylglutaconyl-CoA. ATP + 3-Methylcrotonyl-CoA + HCO3- <=> ADP + Orthophosphate + 3-Methylglutaconyl-CoA (R04138, EC 6.4.1.4). Catalysed by 3-methylcrotonyl-CoA carboxylase alpha subunit: KSS93_12665; 3-methylcrotonyl-CoA carboxylase beta subunit: KSS93_12675.
(7) 3-Methylglutaconyl-CoA <=> (S)-3-Hydroxy-3-methylglutaryl-CoA. (S)-3-Hydroxy-3-methylglutaryl-CoA <=> 3-Methylglutaconyl-CoA + H2O (R02085, EC 4.2.1.18). Catalysed by methylglutaconyl-CoA hydratase: KSS93_12670.
(8) (S)-3-Hydroxy-3-methylglutaryl-CoA <=> Acetoacetate. (S)-3-Hydroxy-3-methylglutaryl-CoA <=> Acetyl-CoA + Acetoacetate (R01360, EC 4.1.3.4). Catalysed by hydroxymethylglutaryl-CoA lyase: KSS93_18815.

[Reaction sequence 13]
(1) Chorismate <=> 4-Hydroxybenzoate. 4-Hydroxybenzoate + Pyruvate <=> Chorismate (R01302, EC 4.1.3.40). Catalysed by chorismate lyase: KSS93_02410.
(2) 4-Hydroxybenzoate + all-trans-Polyprenyl diphosphate <=> 4-Hydroxy-3-polyprenylbenzoate. all-trans-Polyprenyl diphosphate + 4-Hydroxybenzoate <=> 4-Hydroxy-3-polyprenylbenzoate + Diphosphate (R05000, EC 2.5.1.39). Catalysed by 4-hydroxybenzoate polyprenyltransferase: ubiA (KSS93_02405).
(3) 4-Hydroxy-3-polyprenylbenzoate <=> 2-Polyprenylphenol. 2-Polyprenylphenol + CO2 <=> 4-Hydroxy-3-polyprenylbenzoate (R04985, EC 4.1.1.98). Catalysed by 4-hydroxy-3-polyprenylbenzoate decarboxylase: ubiD (KSS93_01080); flavin prenyltransferase: ubiX (KSS93_06250).
(4) 2-Polyprenylphenol <=> 2-Polyprenyl-6-hydroxyphenol. 2-Polyprenylphenol + NADPH + H+ + Oxygen <=> 2-Polyprenyl-6-hydroxyphenol + NADP+ + H2O (R08768, EC 1.14.13.240). Catalysed by 2-polyprenylphenol 6-hydroxylase: KSS93_01005.
(5) 2-Polyprenyl-6-hydroxyphenol <=> 2-Polyprenyl-6-methoxyphenol. 2-Polyprenyl-6-hydroxyphenol + S-Adenosyl-L-methionine <=> 2-Polyprenyl-6-methoxyphenol + S-Adenosyl-L-homocysteine (R08769, EC 2.1.1.222). Catalysed by 2-polyprenyl-6-hydroxyphenyl methylase / 3-demethylubiquinone-9 3-methyltransferase: ubiG (KSS93_10330).
(6) 2-Polyprenyl-6-methoxyphenol <=> 2-Methoxy-6-all-trans-polyprenyl-1,4-benzoquinol. 2-Polyprenyl-6-methoxyphenol + Oxygen <=> 2-Methoxy-6-all-trans-polyprenyl-1,4-benzoquinol + H2O (R12658, EC 1.14.13.-). Catalysed by 2-octaprenyl-6-methoxyphenol hydroxylase: ubiH (KSS93_01015).
(7) 2-Methoxy-6-all-trans-polyprenyl-1,4-benzoquinol <=> 5-Methoxy-2-methyl-3-(all-trans-polyprenyl)benzene-1,4-diol. S-Adenosyl-L-methionine + 2-Methoxy-6-all-trans-polyprenyl-1,4-benzoquinol <=> S-Adenosyl-L-homocysteine + 5-Methoxy-2-methyl-3-(all-trans-polyprenyl)benzene-1,4-diol (R09737, EC 2.1.1.201). Catalysed by demethylmenaquinone methyltransferase / 2-methoxy-6-polyprenyl-1,4-benzoquinol methylase: ubiE (KSS93_04060).
(8) 5-Methoxy-2-methyl-3-(all-trans-polyprenyl)benzene-1,4-diol <=> 3-Demethylubiquinol. 5-Methoxy-2-methyl-3-(all-trans-polyprenyl)benzene-1,4-diol + Reduced acceptor + Oxygen <=> 3-Demethylubiquinol + Acceptor + H2O (R12067, EC 1.14.99.60). Catalysed by 3-demethoxyubiquinol 3-hydroxylase: coq7 (KSS93_05550).
(9) 3-Demethylubiquinol <=> Ubiquinol. S-Adenosyl-L-methionine + 3-Demethylubiquinol <=> S-Adenosyl-L-homocysteine + Ubiquinol (R12657, EC 2.1.1.64). Catalysed by 2-polyprenyl-6-hydroxyphenyl methylase / 3-demethylubiquinone-9 3-methyltransferase: ubiG.

[Reaction sequence 14 (genes listed for only part of it)]
(1) L-Lysine <=> 5-Aminopentanamide. L-Lysine + Oxygen <=> 5-Aminopentanamide + CO2 + H2O (R00449, EC 1.13.12.2). Catalysed by lysine 2-monooxygenase: KSS93_05305.
(2) 5-Aminopentanamide <=> 5-Aminopentanoate. 5-Aminopentanamide + H2O <=> 5-Aminopentanoate + Ammonia (R02273, EC 3.5.1.30). Catalysed by 5-aminopentanamidase: KSS93_05300.
(3) 5-Aminopentanoate <=> 5-Oxopentanoate. 5-Aminopentanoate + 2-Oxoglutarate <=> 5-Oxopentanoate + L-Glutamate (R02274, EC 2.6.1.48). Catalysed by 5-aminovalerate/4-aminobutyrate aminotransferase: gabT (KSS93_03135).
(4) 5-Oxopentanoate <=> Glutarate. 5-Oxopentanoate + NAD+ + H2O <=> Glutarate + NADH + H+ (R02401, EC 1.2.1.20). Catalysed by succinate-semialdehyde dehydrogenase / glutarate-semialdehyde dehydrogenase: gabD (KSS93_03130).
(5) Glutarate + 2-Oxoglutarate <=> (S)-2-Hydroxyglutarate + Succinate. Reaction R12216. No gene is listed for this step.
(6) (S)-2-Hydroxyglutarate <=> 2-Oxoglutarate. Reaction R12217. No gene is listed for this step.
(7) From the product of step 4: Glutarate <=> Glutaryl-CoA. Glutarate + Succinyl-CoA <=> Glutaryl-CoA + Succinate (R13035, EC 2.8.3.-). Catalysed by glutaryl-CoA transferase: KSS93_01375.
(8) Glutaryl-CoA <=> Crotonoyl-CoA. Glutaryl-CoA + Electron-transferring flavoprotein <=> Crotonoyl-CoA + Reduced electron-transferring flavoprotein + CO2 (R02488, EC 1.3.8.6). Catalysed by glutaryl-CoA dehydrogenase: KSS93_01380.
(9) Crotonoyl-CoA <=> (S)-3-Hydroxybutanoyl-CoA. Reaction R03026 (KSS93_20405, fadB), as in step 26 of reaction sequence 2.
(10) (S)-3-Hydroxybutanoyl-CoA <=> Acetoacetyl-CoA. Reaction R01975 (fadB), as in step 27 of reaction sequence 2.
(11) Acetoacetyl-CoA <=> Acetyl-CoA. Reaction R00238 (KSS93_07455, KSS93_13585, KSS93_17025, KSS93_20415, KSS93_26255, fadA), as in step 28 of reaction sequence 2.

[Reaction sequence 15]
(1) ADP <=> dADP. dADP + Thioredoxin disulfide + H2O <=> Thioredoxin + ADP (R02017, EC 1.17.4.1). Catalysed by ribonucleoside-diphosphate reductase alpha chain: KSS93_09570; ribonucleoside-diphosphate reductase beta chain: KSS93_09565.
(2) dADP <=> dATP. ATP + dADP <=> ADP + dATP (R01137, EC 2.7.4.6). Catalysed by nucleoside-diphosphate kinase: ndk (KSS93_24845).
(3) New starting compound: GDP <=> dGDP. dGDP + Thioredoxin disulfide + H2O <=> GDP + Thioredoxin (R02019, EC 1.17.4.1). Catalysed by ribonucleoside-diphosphate reductase alpha chain: KSS93_09570; ribonucleoside-diphosphate reductase beta chain: KSS93_09565.
(4) dGDP <=> dGTP. ATP + dGDP <=> ADP + dGTP (R01857, EC 2.7.4.6). Catalysed by nucleoside-diphosphate kinase: ndk.
(5) New starting compound: CDP <=> dCDP. dCDP + Thioredoxin disulfide + H2O <=> Thioredoxin + CDP (R02024, EC 1.17.4.1). Catalysed by ribonucleoside-diphosphate reductase alpha chain: KSS93_09570; ribonucleoside-diphosphate reductase beta chain: KSS93_09565.
(6) dCDP <=> dCTP. ATP + dCDP <=> ADP + dCTP (R02326, EC 2.7.4.6). Catalysed by nucleoside-diphosphate kinase: ndk.
(7) New starting compound: UDP <=> dUDP. dUDP + Thioredoxin disulfide + H2O <=> Thioredoxin + UDP (R02018, EC 1.17.4.1). Catalysed by ribonucleoside-diphosphate reductase alpha chain: KSS93_09570; ribonucleoside-diphosphate reductase beta chain: KSS93_09565.
(8) dUDP <=> dUTP. ATP + dUDP <=> ADP + dUTP (R02331, EC 2.7.4.6). Catalysed by nucleoside-diphosphate kinase: ndk.

[Reaction sequence 16]
(1) Oxaloacetate <=> Phosphoenolpyruvate. ATP + Oxaloacetate <=> ADP + Phosphoenolpyruvate + CO2 (R00341, EC 4.1.1.49). Catalysed by phosphoenolpyruvate carboxykinase (ATP): KSS93_03335.
(2) Phosphoenolpyruvate <=> 2-Phospho-D-glycerate. 2-Phospho-D-glycerate <=> Phosphoenolpyruvate + H2O (R00658, EC 4.2.1.11). Catalysed by enolase 1/2/3: eno (KSS93_23405).
(3) 2-Phospho-D-glycerate <=> 3-Phospho-D-glycerate (R01518, EC 5.4.2.12). Catalysed by 2,3-bisphosphoglycerate-independent phosphoglycerate mutase: gpmI (KSS93_03820).
(4) 3-Phospho-D-glycerate <=> 3-Phospho-D-glyceroyl phosphate. ATP + 3-Phospho-D-glycerate <=> ADP + 3-Phospho-D-glyceroyl phosphate (R01512, EC 2.7.2.3). Catalysed by phosphoglycerate kinase: KSS93_04290.
(5) 3-Phospho-D-glyceroyl phosphate <=> D-Glyceraldehyde 3-phosphate. D-Glyceraldehyde 3-phosphate + Orthophosphate + NAD+ <=> 3-Phospho-D-glyceroyl phosphate + NADH + H+ (R01061, EC 1.2.1.12). Catalysed by glyceraldehyde 3-phosphate dehydrogenase (phosphorylating): KSS93_11935, gap (KSS93_24220).
(6) D-Glyceraldehyde 3-phosphate <=> Glycerone phosphate (R01015, EC 5.3.1.1). Catalysed by triosephosphate isomerase (TIM): tpiA (KSS93_06930).
(7) Glycerone phosphate + D-Glyceraldehyde 3-phosphate <=> D-Fructose 1,6-bisphosphate. D-Fructose 1,6-bisphosphate <=> Glycerone phosphate + D-Glyceraldehyde 3-phosphate (R01068, EC 4.1.2.13). Catalysed by fructose-bisphosphate aldolase, class II: fba (KSS93_04305).
(8) D-Fructose 1,6-bisphosphate <=> D-Fructose 6-phosphate. D-Fructose 1,6-bisphosphate + H2O <=> D-Fructose 6-phosphate + Orthophosphate (R00762, EC 3.1.3.11). Catalysed by fructose-1,6-bisphosphatase I: KSS93_03895.

[Reaction sequence 17]
(1) L-Glutamyl-tRNA(Glu) <=> (S)-4-Amino-5-oxopentanoate. Reaction R04109 (hemA), as in step 2 of reaction sequence 7.
(2) (S)-4-Amino-5-oxopentanoate <=> 5-Aminolevulinate. Reaction R02272 (hemL, KSS93_19255), as in step 3 of reaction sequence 7.
(3) 5-Aminolevulinate <=> Porphobilinogen. Reaction R00036 (hemB), as in step 4 of reaction sequence 7.
(4) Porphobilinogen <=> Hydroxymethylbilane. Reaction R00084 (hemC), as in step 5 of reaction sequence 7.
(5) Hydroxymethylbilane <=> Uroporphyrinogen III. Reaction R03165 (KSS93_02950), as in step 6 of reaction sequence 7.
(6) Uroporphyrinogen III <=> Precorrin 2. 2 S-Adenosyl-L-methionine + Uroporphyrinogen III <=> 2 S-Adenosyl-L-homocysteine + Precorrin 2 (R03194, EC 2.1.1.107). Catalysed by uroporphyrin-III C-methyltransferase / precorrin-2 dehydrogenase / sirohydrochlorin ferrochelatase: cysG (KSS93_13560); uroporphyrin-III C-methyltransferase: KSS93_02955.
(7) Precorrin 2 <=> Sirohydrochlorin. Precorrin 2 + NAD+ <=> Sirohydrochlorin + NADH + H+ (R03947, EC 1.3.1.76). Catalysed by uroporphyrin-III C-methyltransferase / precorrin-2 dehydrogenase / sirohydrochlorin ferrochelatase: cysG.
(8) Sirohydrochlorin <=> Siroheme. Siroheme + 2 H+ <=> Fe2+ + Sirohydrochlorin (R02864, EC 4.99.1.4). Catalysed by uroporphyrin-III C-methyltransferase / precorrin-2 dehydrogenase / sirohydrochlorin ferrochelatase: cysG.

[Reaction sequence 18]
(1) GTP <=> Formamidopyrimidine nucleoside triphosphate. GTP + H2O <=> Formamidopyrimidine nucleoside triphosphate (R00428, EC 3.5.4.16). Catalysed by GTP cyclohydrolase IA: folE (KSS93_10600); GTP cyclohydrolase IB: KSS93_02160.
(2) Formamidopyrimidine nucleoside triphosphate <=> 2,5-Diaminopyrimidine nucleoside triphosphate. Formamidopyrimidine nucleoside triphosphate + H2O <=> 2,5-Diaminopyrimidine nucleoside triphosphate + Formate (R05046, EC 3.5.4.16). Catalysed by GTP cyclohydrolase IA: folE; GTP cyclohydrolase IB: KSS93_02160.
(3) 2,5-Diaminopyrimidine nucleoside triphosphate <=> 2,5-Diamino-6-(5'-triphosphoryl-3',4'-trihydroxy-2'-oxopentyl)-amino-4-oxopyrimidine (R05048, EC 3.5.4.16). Catalysed by GTP cyclohydrolase IA: folE; GTP cyclohydrolase IB: KSS93_02160.
(4) 2,5-Diamino-6-(5'-triphosphoryl-3',4'-trihydroxy-2'-oxopentyl)-amino-4-oxopyrimidine <=> 7,8-Dihydroneopterin 3'-triphosphate. 7,8-Dihydroneopterin 3'-triphosphate + H2O <=> 2,5-Diamino-6-(5'-triphosphoryl-3',4'-trihydroxy-2'-oxopentyl)-amino-4-oxopyrimidine (R04639, EC 3.5.4.16). Catalysed by GTP cyclohydrolase IA: folE; GTP cyclohydrolase IB: KSS93_02160.
(5) 7,8-Dihydroneopterin 3'-triphosphate <=> 6-Carboxy-5,6,7,8-tetrahydropterin. 7,8-Dihydroneopterin 3'-triphosphate + H2O <=> 6-Carboxy-5,6,7,8-tetrahydropterin + Acetaldehyde + Triphosphate (R09959, EC 4.1.2.50). Catalysed by 6-pyruvoyltetrahydropterin/6-carboxytetrahydropterin synthase: queD (KSS93_12525).
(6) 6-Carboxy-5,6,7,8-tetrahydropterin <=> 7-Carboxy-7-carbaguanine. 6-Carboxy-5,6,7,8-tetrahydropterin <=> 7-Carboxy-7-carbaguanine + Ammonia (R10002, EC 4.3.99.3). Catalysed by 7-carboxy-7-deazaguanine synthase: queE (KSS93_22995).
(7) 7-Carboxy-7-carbaguanine <=> 7-Cyano-7-carbaguanine. 2 ATP + Ammonia + 7-Carboxy-7-carbaguanine <=> 2 AMP + 2 Diphosphate + 7-Cyano-7-carbaguanine (R09978, EC 6.3.4.20). Catalysed by 7-cyano-7-deazaguanine synthase: queC (KSS93_22990).
(8) 7-Cyano-7-carbaguanine <=> 7-Aminomethyl-7-carbaguanine. 7-Aminomethyl-7-carbaguanine + 2 NADP+ <=> 7-Cyano-7-carbaguanine + 2 NADPH + 2 H+ (R07605, EC 1.7.1.13). Catalysed by 7-cyano-7-deazaguanine reductase: queF (KSS93_11990).

[Reaction sequence 19]
(1) Oxaloacetate + Propanoyl-CoA <=> 2-Methylcitrate. 2-Methylcitrate + CoA <=> Propanoyl-CoA + Oxaloacetate + H2O (R00931, EC 2.3.3.5). Catalysed by 2-methylcitrate synthase: prpC.
(2) 2-Methylcitrate <=> 2-Methyl-trans-aconitate. 2-Methylcitrate <=> 2-Methyl-trans-aconitate + H2O (R11263, EC 4.2.1.117). Catalysed by 2-methylcitrate dehydratase (2-methyl-trans-aconitate forming): acnD (KSS93_12505).
(3) 2-Methyl-trans-aconitate <=> (Z)-But-2-ene-1,2,3-tricarboxylate (R11264, EC 5.3.3.-). Catalysed by 2-methylaconitate isomerase: prpF (KSS93_12510).
(4) (Z)-But-2-ene-1,2,3-tricarboxylate <=> (2S,3R)-3-Hydroxybutane-1,2,3-tricarboxylate. (2S,3R)-3-Hydroxybutane-1,2,3-tricarboxylate <=> (Z)-But-2-ene-1,2,3-tricarboxylate + H2O (R04425, EC 4.2.1.99). Catalysed by aconitate hydratase 2 / 2-methylisocitrate dehydratase: acnB; aconitate hydratase A / 2-methylisocitrate dehydratase: acnA.
(5) (2S,3R)-3-Hydroxybutane-1,2,3-tricarboxylate <=> Succinate. (2S,3R)-3-Hydroxybutane-1,2,3-tricarboxylate <=> Pyruvate + Succinate (R00409, EC 4.1.3.30). Catalysed by isocitrate/methylisocitrate lyase: aceA (KSS93_20060); methylisocitrate lyase: prpB (KSS93_12495).
(6) Succinate <=> Fumarate. Reaction R02164 (sdhA, KSS93_20805, sdhC, sdhD), as in step 8 of reaction sequence 3.
(7) Fumarate <=> (S)-Malate. Reaction R01082 (KSS93_08430, KSS93_10280, KSS93_24520), as in step 9 of reaction sequence 3.
(8) (S)-Malate <=> Oxaloacetate. Reaction R00361 (KSS93_11785, mqo), as in step 10 of reaction sequence 3.

[Reaction sequence 20]
(1) Phosphoenolpyruvate + D-Erythrose 4-phosphate <=> 2-Dehydro-3-deoxy-D-arabino-heptonate 7-phosphate. Phosphoenolpyruvate + D-Erythrose 4-phosphate + H2O <=> 2-Dehydro-3-deoxy-D-arabino-heptonate 7-phosphate + Orthophosphate (R01826, EC 2.5.1.54). Catalysed by 3-deoxy-7-phosphoheptulonate synthase: KSS93_10860, KSS93_12440, KSS93_18155.
(2) 2-Dehydro-3-deoxy-D-arabino-heptonate 7-phosphate <=> 3-Dehydroquinate. 2-Dehydro-3-deoxy-D-arabino-heptonate 7-phosphate <=> 3-Dehydroquinate + Orthophosphate (R03083, EC 4.2.3.4). Catalysed by 3-dehydroquinate synthase: aroB (KSS93_03720).
(3) 3-Dehydroquinate <=> 3-Dehydroshikimate. 3-Dehydroquinate <=> 3-Dehydroshikimate + H2O (R03084, EC 4.2.1.10). Catalysed by 3-dehydroquinate dehydratase II: aroQ (KSS93_05040), aroQ (KSS93_17225).
(4) 3-Dehydroshikimate <=> Shikimate. Shikimate + NADP+ <=> 3-Dehydroshikimate + NADPH + H+ (R02413, EC 1.1.1.25). Catalysed by shikimate dehydrogenase: aroE (KSS93_01810).
(5) Shikimate <=> Shikimate 3-phosphate. ATP + Shikimate <=> ADP + Shikimate 3-phosphate (R02412, EC 2.7.1.71). Catalysed by shikimate kinase: aroK (KSS93_03715).
(6) Shikimate 3-phosphate <=> 5-O-(1-Carboxyvinyl)-3-phosphoshikimate. Phosphoenolpyruvate + Shikimate 3-phosphate <=> Orthophosphate + 5-O-(1-Carboxyvinyl)-3-phosphoshikimate (R03460, EC 2.5.1.19). Catalysed by cyclohexadieny/prephenate dehydrogenase / 3-phosphoshikimate 1-carboxyvinyltransferase: KSS93_10360.
(7) 5-O-(1-Carboxyvinyl)-3-phosphoshikimate <=> Chorismate. 5-O-(1-Carboxyvinyl)-3-phosphoshikimate <=> Chorismate + Orthophosphate (R01714, EC 4.2.3.5). Catalysed by chorismate synthase: aroC (KSS93_10635).

[Reaction sequence 21]
(1) D-Erythrose 4-phosphate <=> 4-Phospho-D-erythronate. D-Erythrose 4-phosphate + NAD+ + H2O <=> 4-Phospho-D-erythronate + NADH + H+ (R01825, EC 1.2.1.72). Catalysed by D-erythrose 4-phosphate dehydrogenase: epd (KSS93_04285).
(2) 4-Phospho-D-erythronate <=> 2-Oxo-3-hydroxy-4-phosphobutanoate. 4-Phospho-D-erythronate + NAD+ <=> 2-Oxo-3-hydroxy-4-phosphobutanoate + NADH + H+ (R04210, EC 1.1.1.290). Catalysed by erythronate-4-phosphate dehydrogenase: pdxB (KSS93_11760).
(3) 2-Oxo-3-hydroxy-4-phosphobutanoate <=> O-Phospho-4-hydroxy-L-threonine. O-Phospho-4-hydroxy-L-threonine + 2-Oxoglutarate <=> 2-Oxo-3-hydroxy-4-phosphobutanoate + L-Glutamate (R05085, EC 2.6.1.52). Catalysed by phosphoserine aminotransferase: serC (KSS93_10350).
(4) O-Phospho-4-hydroxy-L-threonine <=> 2-Amino-3-oxo-4-phosphonooxybutyrate. O-Phospho-4-hydroxy-L-threonine + NAD+ <=> 2-Amino-3-oxo-4-phosphonooxybutyrate + NADH + H+ (R05681, EC 1.1.1.262). Catalysed by 4-hydroxythreonine-4-phosphate dehydrogenase: pdxA (KSS93_05430).
(5) 2-Amino-3-oxo-4-phosphonooxybutyrate <=> 3-Amino-2-oxopropyl phosphate. 2-Amino-3-oxo-4-phosphonooxybutyrate <=> 3-Amino-2-oxopropyl phosphate + CO2 (R07406, EC 1.1.1.262). Catalysed by 4-hydroxythreonine-4-phosphate dehydrogenase: pdxA.
(6) 3-Amino-2-oxopropyl phosphate <=> Pyridoxine phosphate. 3-Amino-2-oxopropyl phosphate + 1-Deoxy-D-xylulose 5-phosphate <=> Pyridoxine phosphate + Orthophosphate + 2 H2O (R05838, EC 2.6.99.2). Catalysed by pyridoxine 5-phosphate synthase: pdxJ (KSS93_08870).
(7) Pyridoxine phosphate <=> Pyridoxal phosphate. Pyridoxine phosphate + Oxygen <=> Hydrogen peroxide + Pyridoxal phosphate (R00278, EC 1.4.3.5). Catalysed by pyridoxamine 5'-phosphate oxidase: pdxH (KSS93_09285).

[Reaction sequence 22]
(1) Betaine <=> N,N-Dimethylglycine. Betaine + NADH + H+ + Oxygen <=> N,N-Dimethylglycine + NAD+ + Formaldehyde + H2O (R13016, EC 1.14.13.251). Catalysed by glycine betaine monooxygenase A: gbcA (KSS93_00140), KSS93_18900; glycine betaine monooxygenase B: gbcB (KSS93_00135), KSS93_18905.
(2) N,N-Dimethylglycine <=> Sarcosine. N,N-Dimethylglycine + 2 Oxidized ferredoxin + H2O <=> Sarcosine + Formaldehyde + 2 Reduced ferredoxin + 2 H+ (R13028, EC 1.5.7.3). Catalysed by N,N-dimethylglycine/sarcosine dehydrogenase: dgcA (KSS93_00165); N,N-dimethylglycine/sarcosine dehydrogenase ferredoxin subunit: dgcB (KSS93_00160); N,N-dimethylglycine/sarcosine catabolism electron transfer flavoprotein subunit alpha: KSS93_00155; N,N-dimethylglycine/sarcosine catabolism electron transfer flavoprotein subunit beta: KSS93_00150.
(3) Sarcosine <=> Glycine. Sarcosine + H2O + Oxygen <=> Glycine + Formaldehyde + Hydrogen peroxide (R00610, EC 1.5.3.1). Catalysed by sarcosine oxidase, subunit alpha: KSS93_00090, KSS93_19185; sarcosine oxidase, subunit beta: KSS93_00100, KSS93_19175; sarcosine oxidase, subunit delta: KSS93_00095, KSS93_19180; sarcosine oxidase, subunit gamma: KSS93_00085, KSS93_19190. Alternatively: Sarcosine + Tetrahydrofolate + Oxygen <=> Glycine + 5,10-Methylenetetrahydrofolate + Hydrogen peroxide (R12967, EC 1.5.3.24). Catalysed by sarcosine oxidase, subunit alpha: KSS93_00090, KSS93_19185; sarcosine oxidase, subunit beta: KSS93_00100, KSS93_19175; sarcosine oxidase, subunit delta: KSS93_00095, KSS93_19180; sarcosine oxidase, subunit gamma: KSS93_00085, KSS93_19190. Alternatively: Sarcosine + 2 Oxidized ferredoxin + H2O <=> Glycine + Formaldehyde + 2 Reduced ferredoxin + 2 H+ (R13029, EC 1.5.7.3). Catalysed by N,N-dimethylglycine/sarcosine dehydrogenase: dgcA; N,N-dimethylglycine/sarcosine dehydrogenase ferredoxin subunit: dgcB; N,N-dimethylglycine/sarcosine catabolism electron transfer flavoprotein subunit alpha: KSS93_00155; N,N-dimethylglycine/sarcosine catabolism electron transfer flavoprotein subunit beta: KSS93_00150.
(4) Glycine <=> L-Serine. 5,10-Methylenetetrahydrofolate + Glycine + H2O <=> Tetrahydrofolate + L-Serine (R00945, EC 2.1.2.1). Catalysed by glycine hydroxymethyltransferase: KSS93_00105, KSS93_25835.
(5) L-Serine <=> Pyruvate. L-Serine <=> Pyruvate + Ammonia (R00220, EC 4.3.1.17, 4.3.1.19). Catalysed by L-serine dehydratase: KSS93_00260, KSS93_16500, KSS93_24315; threonine dehydratase: ilvA (KSS93_00725), ilvA (KSS93_16350), KSS93_22560; L-serine/L-threonine ammonia-lyase: KSS93_14370.

[Reaction sequence 23]
(1) D-Fructose 6-phosphate <=> D-Glucosamine 6-phosphate. L-Glutamine + D-Fructose 6-phosphate <=> L-Glutamate + D-Glucosamine 6-phosphate (R00768, EC 2.6.1.16). Catalysed by glutamine---fructose-6-phosphate transaminase (isomerizing): glmS (KSS93_02075).
(2) D-Glucosamine 6-phosphate <=> alpha-D-Glucosamine 1-phosphate. alpha-D-Glucosamine 1-phosphate <=> D-Glucosamine 6-phosphate (R02060, EC 5.4.2.10). Catalysed by phosphoglucosamine mutase: glmM (KSS93_06925).

Name of this pathway: Metabolic pathways - Pseudomonas xanthosomatis
KEGG pathway pxa01100
